One subsystem of Path2Models BMID000000141158, a genome-scale metabolic model of Lactobacillus gasseri (strain ATCC 33323 / DSM 20243): 6 reactions and 10 genes.
The model assigns no subsystems; reactions are grouped by the KEGG pathway of their KEGG reaction, so a group may be only a fragment of its pathway. Arrows are two-way because the pipeline did not curate directions.

- H(+) + beta-D-glucose 6-phosphate(2-) + ADP <-> ATP + D-glucopyranose in the intracellular. ATP:D-glucose 6-phosphotransferase (EC 2.7.1.1, 2.7.1.2), encoded by LGAS_RS00965 [LGAS_0197].
- H(+) + dTDP-4-dehydro-6-deoxy-L-mannose(2-) + NADPH <-> NADP(+) + dTDP-6-deoxy-beta-L-mannose in the intracellular. dTDP-6-deoxy-L-talose:NADP+ 4-oxidoreductase (EC 1.1.1.133, 1.1.1.134), encoded by rfbD [LGAS_1133] or MetaCyc_GHTY_1133_MONOMER.
- dTDP-4-dehydro-6-deoxy-L-mannose(2-) <-> dTDP-4-dehydro-6-deoxy-alpha-D-glucose in the intracellular. dTDP-4-dehydro-6-deoxy-D-glucose 3,5-epimerase (EC 5.1.3.13), encoded by rfbC [LGAS_1134] or MetaCyc_GHTY_1134_MONOMER.
- H2O + dTDP-4-dehydro-6-deoxy-alpha-D-glucose <-> dTDP-alpha-D-glucose in the intracellular. dTDPglucose 4,6-hydro-lyase (EC 4.2.1.46), encoded by rfbB [LGAS_1136] or MetaCyc_GHTY_1136_MONOMER.
- H(+) + diphosphate(3-) + dTDP-alpha-D-glucose <-> H(+) + dTTP(3-) + alpha-D-glucose 1-phosphate(2-) in the intracellular. dTTP:alpha-D-glucose-1-phosphate thymidylyltransferase (EC 2.7.7.24, 2.7.7.33), encoded by rfbA [LGAS_1135] or MetaCyc_GHTY_1135_MONOMER.
- beta-D-glucose 6-phosphate(2-) <-> alpha-D-glucose 1-phosphate(2-) in the intracellular. alpha-D-Glucose 1-phosphate 1,6-phosphomutase (EC 5.4.2.2, 5.4.2.5), encoded by LGAS_RS06475 [LGAS_1319].

Genes: LGAS_RS00965, rfbD, MetaCyc_GHTY_1133_MONOMER, rfbC, MetaCyc_GHTY_1134_MONOMER, rfbB, MetaCyc_GHTY_1136_MONOMER, rfbA, MetaCyc_GHTY_1135_MONOMER, LGAS_RS06475

Subsystem: Streptomycin biosynthesis